One subsystem of bin22.mdl (vicru93/Community-scale-metabolic-modelling-in-AD), a genome-scale metabolic model of an organism or community that the file does not name: 13 reactions and 23 genes.
The model file names no subsystems; reactions are grouped by the subsystem or pathway that their identifiers have in BiGG, VMH, KEGG or MetaCyc, so a group may be only a fragment of its pathway.

reaction | equation | compartment | EC | gene rule | PMID
Transport of succinate, extracellular | Succinate [extracellular space] + H+ [extracellular space] ⇌ Succinate [cytosol] + H+ [cytosol] | several | 2.A.56.-.- | bin22.fa_assembly.RAST.CDS.1434_mRNA and bin22.fa_assembly.RAST.CDS.570 and bin22.fa_assembly.RAST.CDS.1434 and bin22.fa_assembly.RAST.CDS.592_mRNA and bin22.fa_assembly.RAST.CDS.390_mRNA and bin22.fa_assembly.RAST.CDS.570_mRNA and bin22.fa_assembly.RAST.CDS.592 and bin22.fa_assembly.RAST.CDS.390 | -
potassium irreversible transport via proton symporter | H+ [extracellular space] + K+ [extracellular space] ⇌ H+ [cytosol] + K+ [cytosol] | several | 2.A.37.-.- | (bin22.fa_assembly.RAST.CDS.499_mRNA and bin22.fa_assembly.RAST.CDS.499 and bin22.fa_assembly.RAST.CDS.897_mRNA and bin22.fa_assembly.RAST.CDS.897) or (bin22.fa_assembly.RAST.CDS.500_mRNA and bin22.fa_assembly.RAST.CDS.500) | -
Transport of citrate, extracellular | H+ [extracellular space] + Citrate [extracellular space] ⇌ H+ [cytosol] + Citrate [cytosol] | several | 2.A.1.6.- | bin22.fa_assembly.RAST.CDS.641_mRNA and bin22.fa_assembly.RAST.CDS.641 | -
Proton sodium antiport | H+ [cytosol] + Na+ [extracellular space] ⇌ H+ [extracellular space] + Na+ [cytosol] | several | - | bin22.fa_assembly.RAST.CDS.1855_mRNA and bin22.fa_assembly.RAST.CDS.1855 | -
Hypoxanthine ion-coupled transport | H+ [extracellular space] + HYXN [extracellular space] ⇌ H+ [cytosol] + HYXN [cytosol] | several | - | bin22.fa_assembly.RAST.CDS.1914_mRNA and bin22.fa_assembly.RAST.CDS.1914 | -
Uracil permease | H+ [extracellular space] + Uracil [extracellular space] ⇌ H+ [cytosol] + Uracil [cytosol] | several | 2.A.40.-.- | bin22.fa_assembly.RAST.CDS.1093_mRNA and bin22.fa_assembly.RAST.CDS.1093 | -
Maltose permease MAL31 | H+ [extracellular space] + L-Malate [extracellular space] ⇌ H+ [cytosol] + L-Malate [cytosol] | several | 2.A.56.-.- | bin22.fa_assembly.RAST.CDS.641_mRNA and bin22.fa_assembly.RAST.CDS.641 | -
Cob(1)alamin transport via ABC system (periplasm) | H2O [cytosol] + ATP [cytosol] + Cbl [extracellular space] → ADP [cytosol] + Phosphate [cytosol] + H+ [cytosol] + Cbl [cytosol] | several | 3.6.3.33 | bin22.fa_assembly.RAST.CDS.1985 | -
Ammonia transport via diffusion | NH3 [extracellular space] ⇌ NH3 [cytosol] | several | - | - | -
acetaldehyde transport via diffusion (extracellular to periplasm) | Acetaldehyde [cytosol] ⇌ Acetaldehyde [extracellular space] | several | - | - | -
sulfite transport via diffusion (extracellular to periplasm) | Sulfite [cytosol] ⇌ Sulfite [extracellular space] | several | - | - | -
calcium transport in/out via proton antiporter | Ca2+ [extracellular space] + H+ [cytosol] → Ca2+ [cytosol] + H+ [extracellular space] | several | 2.A.19.-.- | - | -
NADP transporter | NADP [extracellular space] → NADP [cytosol] | several | - | - | -

Subsystem: Transport, extracellular